# O-Antigen nucleotide sugar biosynthesis - Enterobacteriaceae bacterium bta3-1
KEGG pathway ebb00541
Organism: Enterobacteriaceae bacterium bta3-1 (Prokaryotes > Bacteria > Enterobacteria > unclassified Enterobacteriaceae)
Genes are placed on KEGG's reference pathway by orthology. The organism may not use every step.
Only part of this genome's gene assignments is listed here.
Class: Metabolism > Glycan biosynthesis and metabolism

[Und-P-alpha-L-Ara4N biosynthesis, UDP-Glc => UDP-L-Ara4FN => Und-P-alpha-L-Ara4N (module M00761, complete in this genome)]
1. UDP-glucose => UDP-glucuronate. UDP-glucose + H2O + 2 NAD+ <=> UDP-glucuronate + 2 NADH + 2 H+ (R00286, EC 1.1.1.22). Catalysed by UDPglucose 6-dehydrogenase: F652_1764.
2. UDP-glucuronate => UDP-L-Ara4O. UDP-glucuronate + NAD+ <=> UDP-L-Ara4O + CO2 + NADH + H+ (R07658, EC 1.1.1.305). Catalysed by UDP-4-amino-4-deoxy-L-arabinose formyltransferase / UDP-glucuronic acid dehydrogenase (UDP-4-keto-hexauronic acid decarboxylating): arnA (F652_1202).
3. UDP-L-Ara4O => UDP-L-Ara4N. UDP-L-Ara4O + L-Glutamate <=> UDP-L-Ara4N + 2-Oxoglutarate (R07659, EC 2.6.1.87). Catalysed by UDP-4-amino-4-deoxy-L-arabinose-oxoglutarate aminotransferase: F652_1200.
4. UDP-L-Ara4N => UDP-L-Ara4FN. 10-Formyltetrahydrofolate + UDP-L-Ara4N <=> Tetrahydrofolate + UDP-L-Ara4FN (R07660, EC 2.1.2.13). Catalysed by UDP-4-amino-4-deoxy-L-arabinose formyltransferase / UDP-glucuronic acid dehydrogenase (UDP-4-keto-hexauronic acid decarboxylating): arnA.
5. UDP-L-Ara4FN => Undecaprenyl phosphate alpha-L-Ara4FN. UDP-L-Ara4FN + di-trans,poly-cis-Undecaprenyl phosphate <=> Undecaprenyl phosphate alpha-L-Ara4FN + UDP (R07661, EC 2.4.2.53). Catalysed by undecaprenyl-phosphate 4-deoxy-4-formamido-L-arabinose transferase: arnC (F652_1201).
6. Undecaprenyl phosphate alpha-L-Ara4FN => Undecaprenyl phosphate alpha-L-Ara4N. Undecaprenyl phosphate alpha-L-Ara4FN + H2O <=> Undecaprenyl phosphate alpha-L-Ara4N + Formate (R07662, EC 3.5.1.-). Catalysed by undecaprenyl phosphate-alpha-L-ara4FN deformylase: pmrJ (F652_1203).

[ADP-LDmanHep biosynthesis, sedoheptulose-7P => ADP-LDmanHep (module M00064, complete in this genome)]
1. Sedoheptulose 7-phosphate <=> D-glycero-beta-D-manno-Heptose 7-phosphate (R05645, EC 5.3.1.28). Catalysed by D-sedoheptulose 7-phosphate isomerase: F652_2431.
2. D-glycero-beta-D-manno-Heptose 7-phosphate => D-glycero-beta-D-manno-Heptose 1,7-bisphosphate. ATP + D-glycero-beta-D-manno-Heptose 7-phosphate <=> ADP + D-glycero-beta-D-manno-Heptose 1,7-bisphosphate (R05646, EC 2.7.1.167). Catalysed by D-beta-D-heptose 7-phosphate kinase / D-beta-D-heptose 1-phosphate adenosyltransferase: F652_4047.
3. D-glycero-beta-D-manno-Heptose 1,7-bisphosphate => D-glycero-beta-D-manno-Heptose 1-phosphate. D-glycero-beta-D-manno-Heptose 1,7-bisphosphate + H2O <=> D-glycero-beta-D-manno-Heptose 1-phosphate + Orthophosphate (R05647, EC 3.1.3.82). Catalysed by D-glycero-D-manno-heptose 1,7-bisphosphate phosphatase: F652_2697.
4. D-glycero-beta-D-manno-Heptose 1-phosphate => ADP-D-glycero-beta-D-manno-heptose. ATP + D-glycero-beta-D-manno-Heptose 1-phosphate <=> Diphosphate + ADP-D-glycero-beta-D-manno-heptose (R05644, EC 2.7.7.70). Catalysed by D-beta-D-heptose 7-phosphate kinase / D-beta-D-heptose 1-phosphate adenosyltransferase: F652_4047.
5. ADP-D-glycero-beta-D-manno-heptose <=> ADP-L-glycero-beta-D-manno-heptose (R05176, EC 5.1.3.20). Catalysed by ADP-L-glycero-D-manno-heptose 6-epimerase: F652_3478.

[CMP-KDO biosynthesis, ribulose-5P => CMP-KDO (module M00063, complete in this genome)]
1. D-Ribulose 5-phosphate <=> D-Arabinose 5-phosphate. D-Arabinose 5-phosphate <=> D-Ribulose 5-phosphate (R01530, EC 5.3.1.13). Catalysed by arabinose-5-phosphate isomerase: F652_2753.
2. D-Arabinose 5-phosphate => 3-Deoxy-D-manno-octulosonate 8-phosphate. 3-Deoxy-D-manno-octulosonate 8-phosphate + Orthophosphate <=> Phosphoenolpyruvate + D-Arabinose 5-phosphate + H2O (R03254, EC 2.5.1.55). Catalysed by 2-dehydro-3-deoxyphosphooctonate aldolase (KDO 8-P synthase): F652_990.
3. 3-Deoxy-D-manno-octulosonate 8-phosphate => 3-Deoxy-D-manno-octulosonate. 3-Deoxy-D-manno-octulosonate 8-phosphate + H2O <=> 3-Deoxy-D-manno-octulosonate + Orthophosphate (R03350, EC 3.1.3.45). Catalysed by 3-deoxy-D-manno-octulosonate 8-phosphate phosphatase (KDO 8-P phosphatase): F652_2754.
4. 3-Deoxy-D-manno-octulosonate => CMP-3-deoxy-D-manno-octulosonate. CTP + 3-Deoxy-D-manno-octulosonate <=> Diphosphate + CMP-3-deoxy-D-manno-octulosonate (R03351, EC 2.7.7.38). Catalysed by 3-deoxy-manno-octulosonate cytidylyltransferase (CMP-KDO synthetase): F652_709.

[dTDP-Qui4NAc biosynthesis, Glc-1P => dTDP-Qui4NAc (module M01026, complete in this genome)]
1. D-Glucose 1-phosphate => dTDP-glucose. dTTP + D-Glucose 1-phosphate <=> Diphosphate + dTDP-glucose (R02328, EC 2.7.7.24). Catalysed by glucose-1-phosphate thymidylyltransferase: F652_1775.
2. dTDP-glucose => dTDP-4-oxo-6-deoxy-D-glucose. dTDP-glucose <=> dTDP-4-oxo-6-deoxy-D-glucose + H2O (R06513, EC 4.2.1.46). Catalysed by dTDP-glucose 4,6-dehydratase: F652_3556.
3. dTDP-4-oxo-6-deoxy-D-glucose => dTDP-4-amino-4,6-dideoxy-D-glucose. dTDP-4-amino-4,6-dideoxy-D-glucose + 2-Oxoglutarate <=> dTDP-4-oxo-6-deoxy-D-glucose + L-Glutamate (R02773, EC 2.6.1.33). Catalysed by dTDP-4-amino-4,6-dideoxy-D-glucose transaminase: F652_1773.
4. dTDP-4-amino-4,6-dideoxy-D-glucose => dTDP-4-acetamido-4,6-dideoxy-D-glucose. Acetyl-CoA + dTDP-4-amino-4,6-dideoxy-D-glucose <=> CoA + dTDP-4-acetamido-4,6-dideoxy-D-glucose (R10174, EC 2.3.1.209). Catalysed by dTDP-4-amino-4,6-dideoxy-D-glucose acyltransferase: F652_1772.

[UDP-ManNAcA biosynthesis, UDP-GlcNAc => UDP-ManNAcA (module M01014, complete in this genome)]
1. UDP-N-acetyl-alpha-D-glucosamine <=> UDP-N-acetyl-D-mannosamine (R00420, EC 5.1.3.14). Catalysed by UDP-N-acetylglucosamine 2-epimerase (non-hydrolysing): F652_3554.
2. UDP-N-acetyl-D-mannosamine => UDP-N-acetyl-D-mannosaminouronate. UDP-N-acetyl-D-mannosamine + 2 NAD+ + H2O <=> UDP-N-acetyl-D-mannosaminouronate + 2 NADH + 2 H+ (R03317, EC 1.1.1.336). Catalysed by UDP-N-acetyl-D-mannosaminuronic acid dehydrogenase: F652_3555.

[GDP-DDmanHep biosynthesis, sedoheptulose-7P => GDP-DDmanHep (module M01028, partly present)]
1. Sedoheptulose 7-phosphate <=> D-glycero-alpha-D-manno-Heptose 7-phosphate (R09769, EC 5.3.1.28). Catalysed by D-sedoheptulose 7-phosphate isomerase: F652_2431.
2. D-glycero-alpha-D-manno-Heptose 7-phosphate => D-glycero-alpha-D-manno-Heptose 1,7-bisphosphate. Reaction R09770.
3. D-glycero-alpha-D-manno-Heptose 1,7-bisphosphate => D-glycero-alpha-D-manno-Heptose 1-phosphate. D-glycero-alpha-D-manno-Heptose 1,7-bisphosphate + H2O <=> D-glycero-alpha-D-manno-Heptose 1-phosphate + Orthophosphate (R09771, EC 3.1.3.83). Catalysed by D-glycero-D-manno-heptose 1,7-bisphosphate phosphatase: F652_2697.
4. D-glycero-alpha-D-manno-Heptose 1-phosphate => GDP-D-glycero-alpha-D-manno-heptose. Reaction R09772.

[Further reactions]
  N-Acetyl-D-mannosamine => N-Acetyl-D-mannosamine 6-phosphate. ATP + N-Acetyl-D-mannosamine <=> ADP + N-Acetyl-D-mannosamine 6-phosphate (R02705, EC 2.7.1.60). Catalysed by N-acylmannosamine kinase: F652_2734.
  dTDP-4-oxo-6-deoxy-D-glucose => dTDP-4-amino-4,6-dideoxy-D-galactose. dTDP-4-amino-4,6-dideoxy-D-galactose + 2-Oxoglutarate <=> dTDP-4-oxo-6-deoxy-D-glucose + L-Glutamate (R04438, EC 2.6.1.59). Catalysed by dTDP-4-amino-4,6-dideoxygalactose transaminase: F652_3558.
  N-Acetylneuraminate => N-Acetyl-D-mannosamine. N-Acetylneuraminate <=> N-Acetyl-D-mannosamine + Pyruvate (R01811, EC 4.1.3.3). Catalysed by N-acetylneuraminate lyase: F652_2671.
  N-Acetyl-alpha-D-glucosamine 1-phosphate => UDP-N-acetyl-alpha-D-glucosamine. UTP + N-Acetyl-alpha-D-glucosamine 1-phosphate <=> Diphosphate + UDP-N-acetyl-alpha-D-glucosamine (R00416, EC 2.7.7.23). Catalysed by bifunctional UDP-N-acetylglucosamine pyrophosphorylase / glucosamine-1-phosphate N-acetyltransferase: F652_3388.

[Modules complete in this genome]
  CMP-KDO biosynthesis, ribulose-5P => CMP-KDO (M00063)
  ADP-LDmanHep biosynthesis, sedoheptulose-7P => ADP-LDmanHep (M00064)
  Und-P-alpha-L-Ara4N biosynthesis, UDP-Glc => UDP-L-Ara4FN => Und-P-alpha-L-Ara4N (M00761)
  UDP-ManNAcA biosynthesis, UDP-GlcNAc => UDP-ManNAcA (M01014)
  dTDP-D-Fuc4NAc biosynthesis, Glc-1P => dTDP-D-Fuc4NAc (M01025)
  dTDP-Qui4NAc biosynthesis, Glc-1P => dTDP-Qui4NAc (M01026)
